# De Novo Triacylglycerol Biosynthesis TG(a-25:0/i-13:0/i-14:0) (SMP0103567, PW104607)

Organism: Mus musculus
Category: Metabolic
Propagated by homology from PW040210

## Description
A triglyceride (TG, triacylglycerol, TAG, or triacylglyceride) is an ester derived from glycerol and three fatty acids. Triglycerides are the main constituents of body fat in humans and other animals, as well as vegetable fat. They are also present in the blood to enable the bidirectional transference of adipose fat and blood glucose from the liver, and are a major component of human skin oils (Wikipedia). De novo biosynthesis of triglycerides is also known as the phosphatidic acid pathway, and it is mainly associated with the liver and adipose tissue. All membrane-localized enzymes are coloured dark green in the image. First, dihydroxyacetone phosphate (or glycerone phosphate) from glycolysis is used by the cytosolic enzyme glycerol-3-phosphate dehydrogenase [NAD(+)] to synthesize sn-glycerol 3-phosphate. Second, the mitochondrial outer membrane enzyme glycerol-3-phosphate acyltransferase esterifies an acyl-group to the sn-1 position of sn-glycerol 3-phosphate to form 1-acyl-sn-glycerol 3-phosphate (lysophosphatidic acid or LPA). The next three steps are localized to the endoplasmic reticulum membrane. The enzyme 1-acyl-sn-glycerol-3-phosphate acyltransferase converts LPA into phosphatidic acid (1,2-diacyl-sn-glycerol 3-phosphate) by esterifying an acyl-group to the sn-2 position of the glycerol backbone. Next, magnesium-dependent phosphatidate phosphatase catalyzes the conversion of phosphatidic acid into diacylglycerol. Last, the enzyme diacylglycerol O-acyltransferase synthesizes triacylglycerol from diacylglycerol and a fatty acyl-CoA.

## Proteins
Diacylglycerol O-acyltransferase 1 (Dgat1, Q9Z2A7); Glycerol-3-phosphate acyltransferase 1, mitochondrial (Gpam, Q61586); Phosphatidate phosphatase LPIN1 (Lpin1, Q91ZP3); 1-acyl-sn-glycerol-3-phosphate acyltransferase beta (Agpat2, Q8K3K7); Glycerol-3-phosphate dehydrogenase [NAD(+)], cytoplasmic (Gpd1, P13707)

## Metabolites
Anteisopentacosanoyl-CoA; Coenzyme A; DG(a-25:0/i-13:0/0:0); Dihydroxyacetone phosphate; Glycerol 3-phosphate; Hydrogen Ion; Isotetradecanoyl-CoA; Isotridecanoyl-CoA; LPA(a-25:0/0:0); NAD; NADH; PA(a-25:0/i-13:0); Phosphate; TG(a-25:0/i-13:0/i-14:0); Water

## Reactions and transport
1. NADH + Dihydroxyacetone phosphate + Hydrogen Ion => NAD + Glycerol 3-phosphate; catalyst: Glycerol-3-phosphate dehydrogenase [NAD(+)], cytoplasmic (Gpd1)
2. Anteisopentacosanoyl-CoA + Glycerol 3-phosphate => Coenzyme A + LPA(a-25:0/0:0); catalyst: Glycerol-3-phosphate acyltransferase 1, mitochondrial (Gpam)
3. Transport: LPA(a-25:0/0:0) [Mitochondrial Outer Membrane] => LPA(a-25:0/0:0) [Endoplasmic Reticulum Membrane]
4. LPA(a-25:0/0:0) + Isotridecanoyl-CoA => Coenzyme A + PA(a-25:0/i-13:0); catalyst: 1-acyl-sn-glycerol-3-phosphate acyltransferase beta (Agpat2)
5. Water + PA(a-25:0/i-13:0) => DG(a-25:0/i-13:0/0:0) + Phosphate; catalyst: Phosphatidate phosphatase LPIN1 (Lpin1)
6. DG(a-25:0/i-13:0/0:0) + Isotetradecanoyl-CoA => Coenzyme A + TG(a-25:0/i-13:0/i-14:0); catalyst: Diacylglycerol O-acyltransferase 1 (Dgat1)

## Linked pathways
Glycolysis via Dihydroxyacetone phosphate

## References
PMID 8944226